One subsystem of 2702.469 (emmamglass/bacterialvaginosis_interactions), a genome-scale metabolic model of Gardnerella vaginalis: 4 reactions and 7 genes.
The model file names no subsystems; reactions are grouped by the subsystem or pathway that their identifiers have in BiGG, VMH, KEGG or MetaCyc, so a group may be only a fragment of its pathway.
Gene identifiers with a prefix, such as gvh:HMPREF9231_0082, appear to be sequence matches in KEGG and can belong to other species.

reaction | equation | compartment | EC | gene rule | PMID
Sucrose Alpha-Glucohydrolase | Sucrose + H2O <-> D-Fructose + ALPHA-D-GLUCOSE | cytosol | 3.2.1.10, 3.2.1.20, 3.2.1.26 | gvh:HMPREF9231_0082 or gwc:GWCH70_0704 | -
4-epimerase | UDP-glucose <-> UDP-galactose | cytosol | 5.1.3.2 | con:TQ29_09885 or gva:HMPREF0424_1119 | -
UDP-D-galactopyranose furanomutase | UDP-galactose <-> UDP-D-galacto-1,4-furanose | cytosol | 5.4.99.9 | lacy:A4V08_23345 or gvg:HMPREF0421_20414 | -
UDPglucose:alpha-D-galactose-1-phosphate uridylyltransferase | D-Galactose 1-phosphate + UDP-glucose <-> UDP-galactose + Glucose-1-phosphate | cytosol | 2.7.7.12 | gvg:HMPREF0421_21097 | -

Genes: gvh:HMPREF9231_0082, gwc:GWCH70_0704, con:TQ29_09885, gva:HMPREF0424_1119, lacy:A4V08_23345, gvg:HMPREF0421_20414, gvg:HMPREF0421_21097

Subsystem: Galactose metabolism